Exchange and demand reactions in an organism or community that the file does not name
Subsystem of B_bin.3 (SizheQiu/OralMicroIX), a genome-scale metabolic model of an organism or community that the file does not name. It holds 109 reactions.

Boundary reactions, extracellular space, leaves the system: 4-Aminobenzoate; 5-Methylcytosine; L-alanine-D-glutamate-meso-2,6-diaminoheptanedioate-D-alanine; 4-aminobenzoate-glutamate; Acetate; Acetaldehyde; N-Acetyl-D-glucosamine 1-phosphate; R Acetoin; L-Arabinose; L-Asparagine; Biotin; Benzoate; Cellobiose; Cys Gly; Choline; CO2; Coenzyme A; Cu+; Dextrin; DTMP; Ferrypyoverdine P putida KT2440 specific; D-Galactose; D-Glucosamine 6-phosphate; D-Glucosamine; L-Glutamine; Glycine betaine; Glycerol 3-phosphate; Oxidized glutathione; Reduced glutathione; Guanine; Hydrogen peroxide; L-Homocysteine; Hexadecanoate (n-C16:0); L-Homoserine; L-Lactate; Maltoheptaose; D-Mannose 1-phosphate; Melibiose; Methanol; D-Methionine; L-methionine-R-sulfoxide; L-Methionine Sulfoxide; Nicotinamide; NMN; D-Ornithine; Ornithine; Propanoyl phosphate; O-Phospho-L-serine; Putrescine; Pyridoxamine; Pyoverdine P putida specific; Sulfur; Siroheme; Spermidine; Starch; Succinate; Tetrathionate; Thymine; Trimethylamine; Tetradecanoate (n-C14:0); Undecaprenyl diphosphate; Undecaprenyl phosphate; Flavin adenine dinucleotide oxidized.

Boundary reactions, extracellular space, both ways: Adenosine; L-Alanine; AMP; L-Arginine; L-Aspartate; Calcium; Chloride; CMP; Co2+; Copper; L-Cysteine; Fe2+; Iron (Fe3+); Folate; L-Glutamate; Glycine; GMP; H2O; Hydrogen sulfide; H+; L-Histidine; Hypoxanthine; L-Isoleucine; Potassium; L-Leucine; L-Lysine; L-Methionine; Magnesium; Manganese; Ammonium; O2; L-Phenylalanine; Protoheme; Phosphate; L-Proline; Riboflavin C17H20N4O6; L-Serine; Sulfate; Thiamin; L-Threonine; L-Tryptophan; L-Tyrosine; Uracil; L-Valine; Zinc.

Boundary reactions, cytosol, leaves the system: 2-Octaprenyl-6-hydroxyphenol.